One subsystem of AGORA 1.03 Methyloversatilis universalis FAM5, a genome-scale metabolic model of Methyloversatilis universalis FAM5: 30 reactions and 15 genes.

1. 3-deoxy-D-manno-octulosonic-acid 8-phosphate synthease, reversible
   D-Arabinose 5-phosphate + H2O + Phosphoenolpyruvate <-> 3-Deoxy-D-manno-octulosonate 8-phosphate + phosphate  (cytosol)
   Genes: g.3.peg.3019

2. 3-deoxy-manno-octulosonate-8-phosphatase, EC 3.1.3.45
   H2O + 3-Deoxy-D-manno-octulosonate 8-phosphate -> 3-Deoxy-D-manno-2-octulosonate + phosphate  (cytosol)
   Genes: g.3.peg.3266

3. 3-deoxy-manno-octulosonate cytidylyltransferase, EC 2.7.7.38
   CTP + 3-Deoxy-D-manno-2-octulosonate -> CMP-3-deoxy-D-manno-octulosonate + Diphosphate  (cytosol)
   Genes: ((g.3.peg.465)) or ((g.3.peg.1252 or g.3.peg.562))

4. 3-deoxy-D-manno-octulosonic acid transferase
   CMP-3-deoxy-D-manno-octulosonate + KDO-lipid IV(A) <-> CMP + H+ + KDO(2)-lipid IV(A)  (cytosol)
   Genes: g.3.peg.2117

5. Endotoxin Synthesis (lauroyl transferase), EC 2.3.1.241
   Dodecanoyl-ACP (n-C12:0ACP) + KDO(2)-lipid IV(A) -> acyl carrier protein + KDO(2)-lipid IV(A) with laurate  (cytosol)
   Genes: g.3.peg.1480

6. Endotoxin Synthesis (myristoyl transferase), EC 2.3.1.243
   KDO(2)-lipid IV(A) with laurate + Myristoyl-ACP (n-C14:0ACP) -> acyl carrier protein + KDO(2)-lipid (A)  (cytosol)
   Genes: unknown gene

7. heptosyltransferase I (LPS core synthesis), EC 2.4
   ADP-L-glycero-D-manno-heptose + KDO(2)-lipid (A) -> ADP + H+ + heptosyl-kdo2-lipidA  (cytosol)
   Genes: g.3.peg.217

8. heptosyltransferase II (LPS core synthesis), EC 2
   ADP-L-glycero-D-manno-heptose + heptosyl-kdo2-lipidA -> ADP + H+ + heptosyl-heptosyl-kdo2-lipidA  (cytosol)
   Genes: unknown gene

9. LPS heptose kinase I (LPS core synthesis)
   ATP + heptosyl-heptosyl-kdo2-lipidA -> ADP + H+ + phospho-heptosyl-heptosyl-kdo2-lipidA  (cytosol)
   Genes: unknown gene

10. heptosyltransferase III (LPS core synthesis)
   ADP-L-glycero-D-manno-heptose + phospho-heptosyl-heptosyl-kdo2-lipidA -> ADP + H+ + heptosyl-phospho-heptosyl-heptosyl-kdo2-lipidA  (cytosol)
   Genes: unknown gene

11. LPS heptose kinase II (LPS core synthesis)
   ATP + heptosyl-phospho-heptosyl-heptosyl-kdo2-lipidA -> ADP + H+ + phospho-heptosyl-phospho-heptosyl-heptosyl-kdo2-lipidA  (cytosol)
   Genes: unknown gene

12. 3-deoxy-D-manno-octulosonic acid transferase III (LPS core biosynthesis)
   CMP-3-deoxy-D-manno-octulosonate + phospho-heptosyl-phospho-heptosyl-heptosyl-kdo2-lipidA -> CMP + H+ + kdo-phospho-heptosyl-phospho-heptosyl-heptosyl-kdo2-lipidA  (cytosol)
   Genes: unknown gene

13. rhamnosyltransferase I (LPS core biosynthesis)
   dTDP-L-rhamnose + kdo-phospho-heptosyl-phospho-heptosyl-heptosyl-kdo2-lipidA -> dTDP + H+ + inner core oligosaccharide lipid A (E coli)  (cytosol)
   Genes: unknown gene

14. glucosyltransferase I (LPS core synthesis)
   inner core oligosaccharide lipid A (E coli) + UDPglucose -> glucosyl-inner core oligosaccharide lipid A + H+ + UDP  (cytosol)
   Genes: unknown gene

15. galactosyltransferase I (LPS core synthesis)
   glucosyl-inner core oligosaccharide lipid A + UDPglucose -> galactosyl-glucosyl-inner core oligosaccharide lipid A + H+ + UDP  (cytosol)
   Genes: unknown gene

16. glucosyltransferase II (LPS core synthesis)
   galactosyl-glucosyl-inner core oligosaccharide lipid A + UDPglucose -> glucosyl-galactosyl-glucosyl-inner core oligosaccharide lipid A + H+ + UDP  (cytosol)
   Genes: unknown gene

17. glucosyltransferase III (LPS core synthesis)
   glucosyl-galactosyl-glucosyl-inner core oligosaccharide lipid A + UDPglucose -> glucosyl-glucosyl-galactosyl-glucosyl-inner core oligosaccharide lipid A + H+ + UDP  (cytosol)
   Genes: unknown gene

18. heptosyltransferase IV (LPS core synthesis), EC 2.4.1.56
   ADP-L-glycero-D-manno-heptose + glucosyl-glucosyl-galactosyl-glucosyl-inner core oligosaccharide lipid A -> ADP + core oligosaccharide lipid A + H+  (cytosol)
   Genes: unknown gene

19. 3-deoxy-D-manno-octulosonic acid transferase, EC 2.4.99.12
   CMP-3-deoxy-D-manno-octulosonate + 2,3,23-Tetrakis(beta-hydroxymyristoyl)-D-glucosaminyl-1,6-beta-D-glucosamine 1,4-bisphosphate -> CMP + H+ + KDO-lipid IV(A)  (cytosol)
   Genes: g.3.peg.2117

20. sedoheptulose 7-phosphate isomerase (reversible)
   Sedoheptulose 7-phosphate <-> D-Glycero-D-manno-heptose 7-phosphate  (cytosol)
   Genes: unknown gene

21. D-glycero-D-manno-heptose 7-phosphate kinase
   ATP + D-Glycero-D-manno-heptose 7-phosphate -> ADP + D-Glycero-D-manno-heptose 1,7-bisphosphate + H+  (cytosol)
   Genes: unknown gene

22. D-glycero-D-manno-heptose 1,7-bisphosphate phosphatase
   D-Glycero-D-manno-heptose 1,7-bisphosphate + H2O -> D-Glycero-D-manno-heptose 1-phosphate + phosphate  (cytosol)
   Genes: g.3.peg.1626

23. D-glycero-D-manno-hepose 1-phosphate adenyltransferase, EC 2.7.7.70
   ATP + D-Glycero-D-manno-heptose 1-phosphate + H+ -> ADP-D-glycero-D-manno-heptose + Diphosphate  (cytosol)
   Genes: unknown gene

24. ADP-D-glycero-D-manno-heptose epimerase, EC 5.1.3.20
   ADP-D-glycero-D-manno-heptose -> ADP-L-glycero-D-manno-heptose  (cytosol)
   Genes: unknown gene

25. dTDP-4-dehydrorhamnose reductase, reversible
   dTDP-4-dehydro-6-deoxy-L-mannose(2-) + H+ + NADPH <-> dTDP-L-rhamnose + NADP+  (cytosol)
   Genes: ((g.3.peg.32)) or ((g.3.peg.32))

26. UDP-3-O-acetylglucosamine deacetylase, EC 3.5.1.108
   H2O + UDP-3-O-(3-hydroxytetradecanoyl)-N-acetylglucosamine -> acetate + UDP-3-O-(3-hydroxytetradecanoyl)-D-glucosamine  (cytosol)
   Genes: g.3.peg.3538

27. UDP-3-O-(3-hydroxymyristoyl)glucosamine acyltransferase, EC 2.3.1.191
   (R)-3-Hydroxytetradecanoyl-[acyl-carrier protein] + UDP-3-O-(3-hydroxytetradecanoyl)-D-glucosamine -> acyl carrier protein + H+ + UDP-2,3-bis(3-hydroxytetradecanoyl)glucosamine  (cytosol)
   Genes: g.3.peg.949

28. Lipid A disaccaride synthase, EC 2.4.1.182
   2,3-Bis(3-hydroxytetradecanoyl)-beta-D-glucosaminyl 1-phosphate + UDP-2,3-bis(3-hydroxytetradecanoyl)glucosamine -> H+ + Lipid A Disaccharide + UDP  (cytosol)
   Genes: g.3.peg.990

29. Tetraacyldisaccharide 4kinase, EC 2.7.1.130
   ATP + Lipid A Disaccharide -> ADP + H+ + 2,3,23-Tetrakis(beta-hydroxymyristoyl)-D-glucosaminyl-1,6-beta-D-glucosamine 1,4-bisphosphate  (cytosol)
   Genes: g.3.peg.397

30. UDP-sugar hydrolase, EC 3.6.1.54
   H2O + UDP-2,3-bis(3-hydroxytetradecanoyl)glucosamine -> 2 H+ + 2,3-Bis(3-hydroxytetradecanoyl)-beta-D-glucosaminyl 1-phosphate + UMP  (cytosol)
   Genes: g.3.peg.2948

Genes: g.3.peg.2117, g.3.peg.1480, g.3.peg.1626, g.3.peg.217, g.3.peg.465, g.3.peg.1252, g.3.peg.562, g.3.peg.3266, g.3.peg.3019, g.3.peg.990, g.3.peg.32, g.3.peg.397, g.3.peg.949, g.3.peg.3538, g.3.peg.2948

Subsystem: Lipopolysaccharide biosynthesis